AGORA2 Streptococcus agalactiae MRI Z1 022: Lysine metabolism
Organism: Streptococcus agalactiae MRI Z1 022
5 reactions and 4 genes.

1. Lysine biosynthesis AAA pathway 2/AcetylCoA to Lysine (ACCOALYS2)
   N2-Acetyl-L-aminoadipyl-delta-phosphate + NADPH -> N2-Acetyl-L-aminoadipate semialdehyde + NADP+ + phosphate  (cytosol)
   Genes: SAG0140_RS120500 or WP_000542446.1
   MetaNetX MNXR22677

2. N2-(D-1-carboxylethyl)-L-lysine:NADP+ oxidoreductase (L-lysine-forming) (CELYSOR)
   H2O + Lysopine + NADP+ <-> H+ + L-lysine + NADPH + Pyruvate  (cytosol)
   Genes: SAG0140_RS114795 or WP_001865901.1

3. dihydrodipicolinate synthase (DHDPS), EC 4.3.3.7
   L-Aspartate 4-semialdehyde + Pyruvate -> 2,3-Dihydrodipicolinate + 2 H2O + H+  (cytosol)
   MetaNetX MNXR1557

4. dihydrodipicolinate reductase (NADPH) (DHDPRy), EC 1.3.1.26
   2,3-Dihydrodipicolinate + H+ + NADPH -> NADP+ + 2,3,4,5-Tetrahydrodipicolinate  (cytosol)
   MetaNetX MNXR1556

5. 2,3,4,5-Tetrahydrodipicolinate conversion to L-2-Amino-6-oxopimelate (spontaneous) (L2A6OD2s)
   H2O + H+ + 2,3,4,5-Tetrahydrodipicolinate -> L-2-Amino-6-oxopimelate  (cytosol)

Genes: SAG0140_RS120500, WP_000542446.1, SAG0140_RS114795, WP_001865901.1